Purine metabolism in Homo sapiens
Subsystem of Generic genome-scale metabolic model of Homo sapiens (QuantitativeBiology/ai-hackathon-humangem), a genome-scale metabolic model of Homo sapiens. It holds 109 reactions and 130 genes.

reaction | equation | compartment | EC | gene rule | PMID
3'-Nucleotidase (AMP), Lysosomal | H2O + 3-Adenosine Monophosphate => adenosine + Pi | lysosome | 3.1.3.2 | ACP3 or ACP5 or ACP2 | -
Peroxidase | H2O2 + urate <=> alloxan + 2 H+ + urea | nucleus | 1.11.1.7 | MPO | 10600166
ADP phosphohydrolase | ADP + H2O => AMP + H+ + Pi | cytosol | 3.6.1.5, 3.6.1.6 | ENTPD2 or ENTPD1 or ENTPD3 or CANT1 or ENTPD5 or ENTPD8 or ENTPD6 | 11278936
ATP diphosphate-lyase (cyclizing | ATP => cAMP + PPi | cytosol | 4.6.1.1, 4.6.1.2 | (GUCY1B1 and GUCY1A1) or ADCY2 or ADCY7 or ADCY4 or ADCY3 or ADCY10 or ADCY8 or NPR2 or ADCY9 or ADCY1 or ADCY5 or ADCY6 | 10966920, 15659711
adenosine 3',5'-phosphate 5'-nucleotidohydrolase | cAMP + H2O => AMP + H+ | cytosol | 3.1.4.17 | PDE4A or PDE8A or PDE6C or PDE4C or PDE10A or PDE8B or PDE4D or PDE1A or PDE1B or PDE11A or PDE6H or PDE3B or PDE1C or PDE7B or PDE3A or PDE4B or PDE6G or PDE2A or PDE7A | 10441464, 11368177, 14604994, 17324123, 3007144
ATP:AMP phosphotransferase | 2 ADP <=> AMP + ATP | cytosol | 2.7.4.3 | AK2 or AK6 or AK1 or AK7 or AK3 or AK5 or AK9 or AK4 or AK8 or TAF9 | 16798851, 1969292, 211388, 6182143, 6244157
ATP:AMP phosphotransferase | 2 ADP <=> AMP + ATP | mitochondria | 2.7.4.3 | AK2 or AK6 or AK1 or AK7 or AK3 or AK5 or AK9 or AK4 or AK8 or TAF9 | 16798851, 1969292, 211388, 6182143, 6244157
adenosine 5'-monophosphate phosphohydrolase | AMP + H2O => adenosine + Pi | cytosol | 3.1.3.5 | ACP3 or NT5C2 or NT5C1A or NT5C or NT5E or RBAK or NT5C1B | 1550832
ATP:adenosine 5'-phosphotransferase | adenosine + ATP => ADP + AMP + H+ | cytosol | 2.7.1.20, 2.7.1.74 | ADK or DCK | 132087, 3030413, 6315069
Adenosine aminohydrolase | adenosine + H2O => inosine + NH3 | cytosol | 3.5.4.4 | ADA2 or ADA | 15016824
inosine:phosphate alpha-D-ribosyltransferase | inosine + Pi <=> hypoxanthine + ribose-1-phosphate | cytosol | 2.4.2.1 | PNP | 2301, 37803
IMP:diphosphate phospho-D-ribosyltransferase | hypoxanthine + PRPP => IMP + PPi | cytosol | 2.4.2.8 | HPRT1 | 16861950
IMP 1,2-hydrolase (decyclizing) | FAICAR <=> H2O + IMP | cytosol | 3.5.4.10 | ATIC | 8567683, 9332377
IMP:NAD+ oxidoreductase | H2O + IMP + NAD+ => H+ + NADH + xanthosine-5-phosphate | cytosol | 1.1.1.205 | IMPDH1 or IMPDH2 | 4371273
Xanthosine-5'-phosphate:L-glutamine amido-ligase (AMP-forming) | ATP + glutamine + H2O + xanthosine-5-phosphate => AMP + glutamate + GMP + 2 H+ + PPi | cytosol | 6.3.5.2 | GMPS | 3436958, 6260205, 8089153
ATP:GMP phosphotransferase | ADP + GDP <=> ATP + GMP | cytosol | 2.7.4.8 | GUK1 | 8663313
inosine-5'-phosphate:NADP+ oxidoreductase (aminating) | GMP + H+ + NADPH => IMP + NADP+ + NH3 | cytosol | 1.7.1.7 | GMPR2 or GMPR | 12009299, 12669231
IMP:L-aspartate ligase (GDP-forming) | aspartate + GTP + IMP => adenylosuccinate + GDP + 2 H+ + Pi | cytosol | 6.3.4.4 | ADSS2 or ADSS1 | 1592113
N6-(1,2-dicarboxyethyl)AMP AMP-lyase (fumarate-forming) | AMP + fumarate <=> adenylosuccinate | cytosol | 4.3.2.2 | TNRC6B or ADSL | 1872474
inosine 5'-monophosphate phosphohydrolase | H2O + IMP => inosine + Pi | cytosol | 3.1.3.5 | ACP3 or NT5C2 or NT5C1A or NT5C or NT5E or RBAK or NT5C1B | 11690631, 7999131
Insosine Kinase | ATP + inosine => ADP + H+ + IMP | cytosol | - | - | -
guanosine 5'-monophosphate phosphohydrolase | GMP + H2O => guanosine + Pi | cytosol | 3.1.3.5 | ACP3 or NT5C2 or NT5C1A or NT5C3A or NT5C or NT5E or NT5C3B or NT5C1B | 10899995
guanosine:phosphate alpha-D-ribosyltransferase | guanosine + Pi <=> guanine + ribose-1-phosphate | cytosol | 2.4.2.15, 2.4.2.1 | PNP | 2301, 37803
GMP:diphosphate 5-phospho-alpha-D-ribosyltransferase | guanine + PRPP => GMP + PPi | cytosol | 2.4.2.8 | HPRT1 | 15178494, 17081813, 7402756
Guanine aminohydrolase | guanine + H2O => NH3 + xanthine | cytosol | 3.5.4.3 | GDA | 10348987, 14342518, 16742482, 4821397, 4822729, 950009
xanthine:NAD+ oxidoreductase | H2O + NAD+ + xanthine => H+ + NADH + urate | cytosol | 1.17.1.4 | XDH | 11246119, 12632927
glutathione transferase (urate) | urate => H+ + urate radical | cytosol | 2.5.1.18 | - | 8325534
urate radical hydrolysis | H2O + urate radical <=> hydroxide + urate | cytosol | - | - | 8325534
peroxidase (urate) | H2O2 + urate <=> alloxan + 2 H+ + urea | cytosol | 1.11.1.7 | PRDX6 or EPX or PXDN or LPO | 10600166
ascorbate to monodehydroascorbate conversion | ascorbate + urate radical <=> monodehydroascorbate + urate | cytosol | - | - | 8325534
urate radical hydrolysis | H2O + urate radical <=> hydroxyl radical + urate | cytosol | - | - | -
urate:oxygen oxidoreductase | H2O + O2 + urate <=> 5-hydroxyisourate + H2O2 | cytosol | 1.7.3.3 | - | -
5-hydroxyisourate decarboxylation | 5-hydroxyisourate + H2O => allantoin + CO2 | cytosol | - | - | 8248161, 11342423
(S)-allantoin amidohydrolase | allantoin + H2O <=> allantoate + H+ | cytosol | 3.5.2.5 | - | 11342423, 8248161
Allantoate amidinohydrolase | allantoate + H2O => urea + ureidoglycolate | cytosol | 3.5.3.4 | ALLC | -
Xanthine:oxygen oxidoreductase | H2O + O2 + xanthine => H2O2 + urate | cytosol | 1.17.3.2 | XDH | 16087479, 1643670, 16756494, 18600557, 8343533
xanthosine:orthophosphate ribosyltransferase | Pi + xanthosine <=> ribose-1-phosphate + xanthine | cytosol | 2.4.2.1 | PNP | 2301, 37803
XMP:pyrophosphate phosphoribosyltransferase | PRPP + xanthine => PPi + xanthosine-5-phosphate | cytosol | 2.4.2.22 | HPRT1 | -
Xanthosine-5'-phosphate:ammonia ligase (AMP-forming) | ATP + NH3 + xanthosine-5-phosphate => AMP + GMP + H+ + PPi | cytosol | 6.3.5.2 | GMPS | 6260205, 6698284, 7559506, 7706277, 8089153
xanthosine 5'-phosphate phosphohydrolase | H2O + xanthosine-5-phosphate => Pi + xanthosine | cytosol | 3.1.3.5 | ACP3 or NT5C2 or NT5C1A or NT5C3A or NT5E or NT5C3B or RBAK or NT5C1B | 11690631, 17405878, 6284244, 7999131
Deoxyguanosine:orthophosphate ribosyltransferase | 2-deoxy-D-ribose-1-phosphate + guanine <=> deoxyguanosine + Pi | cytosol | 2.4.2.1, 2.4.2.4 | PNP | 2301, 37803
ATP:deoxyguanosine 5'-phosphotransferase | ATP + deoxyguanosine => ADP + dGMP + H+ | cytosol | 2.7.1.113 | DGUOK | 15748706
2'-deoxyguanosine 5'-monophosphate phosphohydrolase | dGMP + H2O => deoxyguanosine + Pi | cytosol | 3.1.3.5 | ACP3 or NT5C2 or NT5C1A or NT5C3A or NT5C or NT5E or NT5C3B or RBAK or NT5C1B | 11690631, 17405878, 6284244, 7999131
ATP:dGMP phosphotransferase | ADP + dGDP <=> ATP + dGMP | cytosol | 2.7.4.8 | GUK1 | 164875, 211390, 3024975, 4307347, 5552394
hypoxanthine:NAD+ oxidoreductase | H2O + hypoxanthine + NAD+ => H+ + NADH + xanthine | cytosol | 1.17.1.4 | XDH | 2713424, 8248161
Hypoxanthine:oxygen oxidoreductase | H2O + hypoxanthine + O2 => H2O2 + xanthine | cytosol | 1.17.3.2 | XDH | 11993848, 1643670, 3010873, 8343533
Deoxyinosine:orthophosphate ribosyltransferase | 2-deoxy-D-ribose-1-phosphate + hypoxanthine <=> deoxyinosine + Pi | cytosol | 2.4.2.1, 2.4.2.4 | PNP | 2301, 37803
Adenosine Kinase | adenosine + GTP => AMP + GDP + H+ | cytosol | - | - | 16816105, 17403938
Adenosine Kinase | adenosine + dGTP => AMP + dGDP + H+ | cytosol | - | - | 16816105, 17403938
ATP:dGDP phosphotransferase | ADP + dGTP <=> ATP + dGDP | cytosol | 2.7.4.6 | NME3 or NME4 or NME7 or NME6 or NME1 or NME2 | 11768308, 2546816, 2832402
dGTP:pyruvate 2-O-phosphotransferase | dGDP + H+ + PEP => dGTP + pyruvate | cytosol | 2.7.1.40 | PKM or PKLR | 1009117, 7154942
ATP:GDP phosphotransferase | ADP + GTP <=> ATP + GDP | cytosol | 2.7.4.6 | NME3 or NME4 or NME7 or NME6 or NME1 or NME2 | 11768308
ATP:GDP phosphotransferase | ADP + GTP <=> ATP + GDP | mitochondria | 2.7.4.6 | NME3 or NME4 or NME7 or NME6 or NME1 or NME2 | 11768308
GTP diphosphate-lyase (cyclizing | GTP => cGMP + PPi | cytosol | 4.6.1.1, 4.6.1.2 | (GUCY1B1 and GUCY1A1) or GUCY2C or ADCY2 or GUCY2F or ADCY7 or GUCY2D or ADCY3 or ADCY10 or GUCY1A2 or ADCY8 or NPR2 or NPR1 | 11952099
Guanosine 3',5'-cyclic phosphate 5'-nucleotidohydrolase | cGMP + H2O => GMP + H+ | cytosol | 3.1.4.17, 3.1.4.35 | PDE8A or PDE6C or PDE10A or PDE8B or PDE4D or PDE1A or PDE1B or PDE11A or PDE6A or PDE6B or PDE5A or PDE6H or PDE3B or PDE1C or PDE9A or PDE7B or PDE3A or PDE6G or PDE2A | 14604994
AMP aminohydrolase | AMP + H2O => IMP + NH3 | cytosol | 3.5.4.17, 3.5.4.6 | AMPD2 or AMPD1 or AMPD3 | 12482028, 7034783
adenosine 5'-monophosphate phosphohydrolase | AMP + H2O => adenosine + Pi | extracellular | 3.1.3.5 | ACP3 or NT5C2 or NT5C1A or NT5C or NT5E or NT5C3B or RBAK or NT5C1B or NT5M | 1550832
Adenosine aminohydrolase | adenosine + H2O => inosine + NH3 | extracellular | 3.5.4.4 | ADA2 or ADA | 15016824
adenosine 5'-monophosphate phosphohydrolase | AMP + H2O => adenosine + Pi | mitochondria | 3.1.3.5 | ACP3 or NT5C2 or NT5C1A or NT5E or NT5C3B or RBAK or NT5C1B | 1550832
AMP:diphosphate phospho-D-ribosyltransferase | adenine + PRPP => AMP + PPi | cytosol | 2.4.2.7 | APRT | 6778226, 692402
AMP:diphosphate phospho-D-ribosyltransferase | adenine + PRPP => AMP + PPi | extracellular | 2.4.2.7 | APRT | 6778226, 692402
GDP phosphohydrolase | GDP + H2O => GMP + H+ + Pi | extracellular | 3.6.1.5, 3.6.1.6, 3.6.1.42 | ENTPD2 or ENTPD1 or ENTPD3 or CANT1 or ENTPD5 or ENTPD8 or ENTPD4 or ENTPD6 | 8529670
guanosine 5'-monophosphate phosphohydrolase | GMP + H2O => guanosine + Pi | extracellular | 3.1.3.5 | ACP3 or NT5C2 or NT5C1A or NT5C3A or NT5E or NT5C3B or RBAK or NT5C1B or NT5M | 10899995
ATP:GMP phosphotransferase | ADP + GDP <=> ATP + GMP | mitochondria | 2.7.4.8 | GUK1 | 8663313
ATP:guanosine 5'-phosphotransferase | ADP + GMP + H+ => ATP + guanosine | mitochondria | 2.7.1.73 | - | -
GTP diphosphohydrolase (diphosphate-forming) | GTP + H2O => GMP + H+ + PPi | cytosol | 3.6.1.9, 3.6.1.8 | - | 11278832, 4310599
GTP:pyruvate 2-O-phosphotransferase | GDP + H+ + PEP => GTP + pyruvate | cytosol | 2.7.1.40 | PKM or PKLR | 1009117, 7154942
ITP phosphohydrolase | H2O + ITP => H+ + IDP + Pi | extracellular | 3.6.1.5 | ENTPD1 or ENTPD3 or ENTPD8 | 15652174, 16752921, 17095758
ATP:IDP phosphotransferase | ADP + ITP <=> ATP + IDP | cytosol | 2.7.4.6 | NME3 or NME4 or NME6 or NME1 or NME2 | 11768308
phosphoribosyl pyrophosphate amidotransferase (glutamine) | glutamine + H2O + PRPP => 5-phosphoribosylamine + glutamate + PPi | cytosol | 2.4.2.14 | PPAT | 447621, 8380692
5-Phospho-D-ribosylamine:glycine ligase (ADP-forming) | 5-phosphoribosylamine + ATP + glycine => ADP + GAR + H+ + Pi | cytosol | 6.3.4.13 | GART | 8299947
ATP:dADP phosphotransferase | ADP + dATP => ATP + dADP | mitochondria | 2.7.4.6 | NME3 or NME4 or NME7 or NME6 or NME1 or NME2 | 11768308
ITP:D-glucose 6-phosphotransferase | glucose + ITP => glucose-6-phosphate + H+ + IDP | cytosol | 2.7.1.1 | HKDC1 or HK1 or HK2 or HK3 | 16906315, 7061426, 7150652, 8717435
ITP:D-fructose 6-phosphotransferase | fructose + ITP => fructose-6-phosphate + H+ + IDP | cytosol | 2.7.1.1 | HKDC1 or HK1 or HK2 or HK3 | 16906315, 7061426, 7150652, 8717435
ITP:D-mannose 6-phosphotransferase | ITP + mannose => H+ + IDP + mannose-6-phosphate | cytosol | 2.7.1.1 | HKDC1 or HK1 or HK2 or HK3 | 16906315, 7061426, 7150652, 8717435
ITP:D-glucosamine 6-phosphotransferase | glucosamine + ITP => glucosamine-6-phosphate + H+ + IDP | cytosol | 2.7.1.1 | HK1 or HK2 | 16906315, 7061426, 7150652, 8717435
ATP:dGDP phosphotransferase | ADP + dGTP => ATP + dGDP | mitochondria | 2.7.4.6 | NME3 or NME4 or NME7 or NME6 or NME1 or NME2 | 11768308, 2546816, 2832402
2'-deoxyadenosine 5'-triphosphate:oxydized-thioredoxin 2'-oxidoreductase | ATP + thioredoxin => dATP + H2O + oxidized thioredoxin | cytosol | 1.17.4.1 | (RRM2B and TXN2 and RRM1 and RRM2) or (RRM2B and TXN and RRM1 and RRM2) | 6121703, 8074691
ATP:dADP phosphotransferase | ADP + dATP <=> ATP + dADP | cytosol | 2.7.4.6 | NME3 or NME4 or NME6 or NME1 or NME2 | 11768308
dATP:pyruvate 2-O-phosphotransferase | dADP + H+ + PEP => dATP + pyruvate | cytosol | 2.7.1.40 | PKM or PKLR | 1009117, 7154942
dATP:D-glucose 6-phosphotransferase | dATP + glucose => dADP + glucose-6-phosphate + H+ | cytosol | 2.7.1.1 | HKDC1 or HK1 or HK2 or HK3 | 16906315, 7061426, 7150652, 8717435
ATP:dAMP phosphotransferase | ADP + dADP <=> ATP + dAMP | cytosol | 2.7.4.11, 2.7.4.3 | AK2 or AK6 or AK1 or AK7 or AK3 or AK5 or AK9 or AK4 or AK8 or ACAD9 | 11768308
2'-deoxyadenosine 5'-monophosphate phosphohydrolase | dAMP + H2O => deoxyadenosine + Pi | cytosol | 3.1.3.5 | ACP3 or NT5C2 or NT5C1A or NT5E or NT5C3B or RBAK or NT5C1B or NT5M | 11690631, 17405878, 6284244, 7999131
deoxyadenosine aminohydrolase | deoxyadenosine + H2O => deoxyinosine + NH3 | cytosol | 3.5.4.4 | ADA2 or ADA | 12381379, 4625871, 9388
Deoxyadenosine:orthophosphate ribosyltransferase | 2-deoxy-D-ribose-1-phosphate + adenine <=> deoxyadenosine + Pi | cytosol | 2.4.2.1, 2.4.2.4 | PNP | 2301, 37803
dATP:D-fructose 6-phosphotransferase | dATP + fructose => dADP + fructose-6-phosphate + H+ | cytosol | 2.7.1.1 | HKDC1 or HK1 or HK2 or HK3 | 16906315, 7061426, 7150652, 8717435
dATP:D-mannose 6-phosphotransferase | dATP + mannose => dADP + H+ + mannose-6-phosphate | cytosol | 2.7.1.1 | HKDC1 or HK1 or HK2 or HK3 | 16906315, 7061426, 7150652, 8717435
dATP:D-glucosamine 6-phosphotransferase | dATP + glucosamine => dADP + glucosamine-6-phosphate + H+ | cytosol | 2.7.1.1 | HKDC1 or HK1 or HK2 | 16906315, 7061426, 7150652, 8717435
2'-deoxyadenosine 5'-diphosphate:oxidized-thioredoxin 2'-oxidoreductase | ADP + thioredoxin => dADP + H2O + oxidized thioredoxin | cytosol | 1.17.4.1 | (RRM2B and TXN2 and RRM1 and RRM2) or (RRM2B and TXN and RRM1 and RRM2) | 6121703, 8074691
2'-deoxyguanosine 5'-triphosphate:oxydized-thioredoxin 2'-oxidoreductase | GTP + thioredoxin => dGTP + H2O + oxidized thioredoxin | cytosol | 1.17.4.1 | (RRM2B and TXN2 and RRM1 and RRM2) or (RRM2B and TXN and RRM1 and RRM2) | 6121703, 8074691
2'-deoxyguanosine 5'-diphosphate:oxidized-thioredoxin 2'-oxidoreductase | GDP + thioredoxin => dGDP + H2O + oxidized thioredoxin | cytosol | 1.17.4.1 | (RRM2B and TXN2 and RRM1 and RRM2) or (RRM2B and TXN and RRM1 and RRM2) | 6121703, 8074691
2'-deoxyuridine 5'-triphosphate:oxydized-thioredoxin 2'-oxidoreductase | CTP + thioredoxin => dCTP + H2O + oxidized thioredoxin | cytosol | 1.17.4.1 | (RRM2B and TXN2 and RRM1 and RRM2) or (RRM2B and TXN and RRM1 and RRM2) | 6121703, 8074691
2'-deoxyuridine 5'-triphosphate:oxydized-thioredoxin 2'-oxidoreductase | thioredoxin + UTP => dUTP + H2O + oxidized thioredoxin | cytosol | 1.17.4.1 | (RRM2B and TXN2 and RRM1 and RRM2) or (RRM2B and TXN and RRM1 and RRM2) | 6121703, 8074691
2'-deoxycytidine diphosphate:oxidized-thioredoxin 2'-oxidoreductase | CDP + thioredoxin => dCDP + H2O + oxidized thioredoxin | cytosol | 1.17.4.1 | (RRM2B and TXN2 and RRM1 and RRM2) or (RRM2B and TXN and RRM1 and RRM2) | 6121703, 8074691
2'-deoxyuridine 5'-diphosphate:oxidized-thioredoxin 2'-oxidoreductase | thioredoxin + UDP => dUDP + H2O + oxidized thioredoxin | cytosol | 1.17.4.1 | (RRM2B and TXN2 and RRM1 and RRM2) or (RRM2B and TXN and RRM1 and RRM2) | 6121703, 8074691
1-(5-phospho-D-ribosyl)-5-amino-4-imidazolecarboxylate carboxy-lyase | 5-phosphoribosyl-4-carboxy-5-aminoimidazole + H+ <=> AIR + CO2 | cytosol | 4.1.1.21 | PAICS | 4772278
5'-Phosphoribosylformylglycinamide:L-glutamine amido-ligase (ADP-forming) | ATP + glutamine + H2O + N-formyl-GAR => 5-phosphoribosylformylglycinamidine + ADP + glutamate + H+ + Pi | cytosol | 6.3.5.3 | PFAS | 6722784
2-(Formamido)-N1-(5-phosphoribosyl)acetamidine cyclo-ligase (ADP-forming) | 5-phosphoribosylformylglycinamidine + ATP => ADP + AIR + 2 H+ + Pi | cytosol | 6.3.3.1 | GART | 4084560
1-(5-Phosphoribosyl)-5-amino-4-carboxyimidazole:L-aspartate ligase (ADP-forming) | 5-phosphoribosyl-4-carboxy-5-aminoimidazole + aspartate + ATP => ADP + H+ + Pi + SAICAR | cytosol | 6.3.2.6 | PAICS | 17224163
1-(5'-Phosphoribosyl)-5-amino-4-(N-succinocarboxamide)-imidazole AMP-lyase | AICAR + fumarate <=> SAICAR | cytosol | 4.3.2.2 | ADSL | 1872474
phosphoribosylaminoimidazolecarboxamide formyltransferase (10-formyl-THF) | 10-formyl-THF + AICAR <=> FAICAR + THF | cytosol | 2.1.2.3 | ATIC | 11381136
GTP:uridine 5'-phosphotransferase | GTP + uridine => GDP + H+ + UMP | cytosol | 2.7.1.48 | UCK1 or UCK2 or UCKL1 | -
peroxidase (urate) | H2O2 + urate <=> alloxan + 2 H+ + urea | extracellular | 1.11.1.7 | EPX or PXDN or LPO | 10600166
ADP-ribose ribophosphohydrolase | ADP-ribose + H2O => AMP + 2 H+ + ribose-5-phosphate | cytosol | 3.6.1.13, 3.6.1.53 | NUDT5 or ADPRM or NUDT9 | -
Hypoxanthine:oxygen oxidoreductase | FAD + H2O + hypoxanthine => FADH2 + xanthine | peroxisome | 1.17.3.2 | XDH | -
xanthine:NAD+ oxidoreductase | H2O + NAD+ + xanthine => H+ + NADH + urate | peroxisome | 1.17.1.4 | XDH | 11246119, 12632927
Xanthine:oxygen oxidoreductase | FAD + H2O + xanthine => FADH2 + urate | peroxisome | 1.17.3.2 | XDH | 16087479, 1643670, 16756494, 18600557, 8343533
Adenine aminohydrolase | adenine + H2O => hypoxanthine + NH3 | cytosol | - | - | -
ureidoimidazoline (2-oxo-4-hydroxy-4-carboxy-5-) decarboxylase | H+ + 5-Hydroxy-2-oxo-4-ureido-2,5-dihydro-1H-imidazole-5-carboxylate => allantoin + CO2 | cytosol | 4.1.1.97 | URAD | 16462750

Genes: ACP3, ACP5, ACP2, MPO, ENTPD2, ENTPD1, ENTPD3, CANT1, ENTPD5, ENTPD8, ENTPD6, GUCY1B1, GUCY1A1, ADCY2, ADCY7, ADCY4, ADCY3, ADCY10, ADCY8, NPR2, ADCY9, ADCY1, ADCY5, ADCY6, AK2, AK6, AK1, AK7, AK3, AK5, AK9, AK4, AK8, TAF9, NT5C2, NT5C1A, NT5C, NT5E, RBAK, NT5C1B, ADK, DCK, PDE4A, PDE8A, PDE6C, PDE4C, PDE10A, PDE8B, PDE4D, PDE1A, PDE1B, PDE11A, PDE6H, PDE3B, PDE1C, PDE7B, PDE3A, PDE4B, PDE6G, PDE2A, PDE7A, NME3, NME4, NME7, NME6, NME1, NME2, GUK1, GUCY2C, GUCY2F, GUCY2D, GUCY1A2, NPR1, ATIC, IMPDH1, IMPDH2, ADSS2, ADSS1, GMPS, PDE6A, PDE6B, PDE5A, PDE9A, AMPD2, AMPD1, AMPD3, NT5C3B, NT5M, APRT, ENTPD4, PKM, PKLR, PPAT, TNRC6B, ADSL, HPRT1, GMPR2, GMPR, NT5C3A, ACAD9, ADA2, ADA, HKDC1, HK1, HK2, HK3, GDA, XDH, PNP, DGUOK, RRM2B, TXN2, RRM1, RRM2, TXN, GART, PAICS, PFAS, UCK1, UCK2, UCKL1, ALLC, PRDX6, EPX, PXDN, LPO, NUDT5, ADPRM, NUDT9, URAD